S20_minglc_871_04-11-2021 (andreas-wagner-uzh/community-assembly-2022): Pentose phosphate pathway
Organism: an organism or community that the file does not name
6 reactions.
The model file names no subsystems; reactions are grouped by the subsystem or pathway that their identifiers have in BiGG, VMH, KEGG or MetaCyc, so a group may be only a fragment of its pathway.

1. D-gluconate hydro-lyase
   glcn → H2O + 2ddglcn  (cytosol)

2. D-gluconate:NADP+ oxidoreductase
   NADP + glcn ⇌ NADPH + H+ + 2dhguln  (cytosol)

3. Sedoheptulose-7-phosphate:D-glyceraldehyde-3-phosphate
   Glyceraldehyde3-phosphate + s7p ⇌ D-Erythrose4-phosphate + 6-O-phosphonato-beta-D-fructofuranose  (cytosol)

4. Sedoheptulose-7-phosphate:D-glyceraldehyde-3-phosphate
   Glyceraldehyde3-phosphate + s7p ⇌ D-fructose-6-phosphate + D-Erythrose4-phosphate  (cytosol)

5. Sedoheptulose-7-phosphate:D-glyceraldehyde-3-phosphate
   Glyceraldehyde3-phosphate + s7p → ribose-5-phosphate + D-Xylulose5-phosphate  (cytosol)

6. D-glucose:NADP+ 1-oxidoreductase
   NADP + D-Glucose ⇌ NADPH + H+ + Gluconolactone  (cytosol)